Pathway: Nucleotide excision repair - Endosymbiont of Acanthamoeba sp. UWC8
KEGG pathway eaa03420
Organism: Endosymbiont of Acanthamoeba sp. UWC8 (Prokaryotes > Bacteria > Alphaproteobacteria > unclassified Holosporaceae)
The steps and any description are KEGG's general ones. This genome's genes are matched to them by orthology.
Class: Genetic Information Processing > Replication and repair

Genes
- I862_06805: transcription-repair coupling factor [K03723; EC 5.6.2.4]
- uvrA (I862_04660): excinuclease ABC subunit A [K03701]
- I862_02410: excinuclease ABC subunit B [K03702]
- I862_01655: UvrABC system protein C [K03703]
- I862_00745: DNA helicase II [K03657; EC 5.6.2.4]
- I862_03965: NAD-dependent DNA ligase [K01972; EC 6.5.1.2]
